Citrate cycle (TCA cycle) in Acidithiobacillus ferrooxidans (strain ATCC 23270 / DSM 14882 / NCIB 8455)
Subsystem of Path2Models BMID000000141497, a genome-scale metabolic model of Acidithiobacillus ferrooxidans (strain ATCC 23270 / DSM 14882 / NCIB 8455). It holds 24 reactions and 23 genes.
The model assigns no subsystems; reactions are grouped by the KEGG pathway of their KEGG reaction, so a group may be only a fragment of its pathway. Arrows are two-way because the pipeline did not curate directions.

1. oxalosuccinate carboxy-lyase (2-oxoglutarate-forming), EC 1.1.1.41, 1.1.1.42, 4.1.1.-
   H(+) + oxalatosuccinate(3-) ⇌ CO(2) + 2-oxoglutarate  (intracellular)
   Genes: icd [AFE_0424] or MetaCyc_GH3S_424_MONOMER

2. Isocitrate:NAD+ oxidoreductase (decarboxylating), EC 1.1.1.286, 1.1.1.41
   NAD(+) + isocitrate(3-) ⇌ NADH(2-) + CO(2) + 2-oxoglutarate  (intracellular)
   Genes: icd [AFE_0424]

3. 2-oxoglutarate:ferredoxin oxidoreductase (decarboxylating), EC 1.2.7.3
   2 H(+) + CO(2) + 2 reduced ferredoxin + succinyl-CoA(5-) ⇌ CoA + 2 oxidized ferredoxin + 2-oxoglutarate  (intracellular)
   Genes: AFE_RS04490 [AFE_0958] or AFE_RS08760 [AFE_1893] or AFE_RS14065 [AFE_3068]

4. R00621, EC 1.2.4.2
   2 H(+) + 2-oxoglutarate + Thiamine diphosphate ⇌ CO(2) + 3-Carboxy-1-hydroxypropyl-ThPP  (intracellular)
   Genes: AFE_RS04490 [AFE_0958] or AFE_RS08760 [AFE_1893] or AFE_RS14065 [AFE_3068]

5. R03316, EC 1.2.4.2
   [Dihydrolipoyllysine-residue succinyltransferase] S-succinyldihydrolipoyllysine + Thiamine diphosphate ⇌ 3-Carboxy-1-hydroxypropyl-ThPP + Enzyme N6-(lipoyl)lysine  (intracellular)
   Genes: AFE_RS04490 [AFE_0958] or AFE_RS08760 [AFE_1893] or AFE_RS14065 [AFE_3068]

6. R03270, EC 1.2.4.1
   H(+) + [Dihydrolipoyllysine-residue acetyltransferase] S-acetyldihydrolipoyllysine + Thiamine diphosphate ⇌ 2-Hydroxyethyl-ThPP + Enzyme N6-(lipoyl)lysine  (intracellular)
   Genes: AFE_RS08405 [AFE_1812] or AFE_RS08410 [AFE_1813] or AFE_RS14070 [AFE_3069] or pdhA [AFE_3070] or AFE_RS04490 [AFE_0958] or AFE_RS08760 [AFE_1893] or AFE_RS14065 [AFE_3068]

7. pyruvate:thiamin diphosphate acetaldehydetransferase (decarboxylating), EC 1.2.4.1, 2.2.1.6, 4.1.1.1
   H(+) + H(+) + pyruvate + Thiamine diphosphate ⇌ CO(2) + 2-Hydroxyethyl-ThPP  (intracellular)
   Genes: AFE_RS08405 [AFE_1812] or AFE_RS08410 [AFE_1813] or AFE_RS14070 [AFE_3069] or pdhA [AFE_3070] or ilvB [AFE_0745] or ilvN [AFE_0746] or AFE_RS04490 [AFE_0958] or AFE_RS08760 [AFE_1893] or AFE_RS14065 [AFE_3068] or MetaCyc_GH3S_3064_MONOMER or MetaCyc_GH3S_3065_MONOMER

8. pyruvate:ferredoxin 2-oxidoreductase (CoA-acetylating), EC 1.2.7.-, 1.2.7.1
   H(+) + CO(2) + reduced ferredoxin + acetyl-CoA(4-) ⇌ CoA + oxidized ferredoxin + pyruvate  (intracellular)
   Genes: AFE_RS04490 [AFE_0958] or AFE_RS08405 [AFE_1812] or AFE_RS08410 [AFE_1813] or AFE_RS08760 [AFE_1893] or AFE_RS14065 [AFE_3068] or AFE_RS14070 [AFE_3069] or pdhA [AFE_3070]

9. ATP:oxaloacetate carboxy-lyase (transphosphorylating;phosphoenolpyruvate-forming), EC 4.1.1.49
   CO(2) + ADP + phosphoenolpyruvate ⇌ ATP + oxaloacetate  (intracellular)
   Genes: ppc [AFE_1883]

10. acetyl-CoA:oxaloacetate C-acetyltransferase (thioester-hydrolysing), EC 2.3.3.1, 2.3.3.3, 4.1.3.7
   H2O + acetyl-CoA(4-) + oxaloacetate ⇌ H(+) + CoA + citrate  (intracellular)
   Genes: AFE_RS14055 [AFE_3065] or MetaCyc_GH3S_3060_MONOMER

11. citrate hydro-lyase (cis-aconitate-forming), EC 4.2.1.3, 4.2.1.4
   H2O + cis-aconitate(3-) ⇌ citrate  (intracellular)
   Genes: AFE_RS01995 [AFE_0423] or MetaCyc_GH3S_423_MONOMER

12. acetyl-CoA:oxaloacetate C-acetyltransferase [(pro-S)-carboxymethyl-forming, ADP-phosphorylating], EC 2.3.3.8, 4.1.3.6
   CoA + citrate + ATP ⇌ acetyl-CoA(4-) + oxaloacetate + ADP + phosphate  (intracellular)
   Genes: AFE_RS14055 [AFE_3065]

13. acetyl-CoA:enzyme N6-(dihydrolipoyl)lysine S-acetyltransferase, EC 2.3.1.12
   dihydrolipoylprotein + acetyl-CoA(4-) ⇌ CoA + [Dihydrolipoyllysine-residue acetyltransferase] S-acetyldihydrolipoyllysine  (intracellular)
   Genes: AFE_RS04490 [AFE_0958] or AFE_RS08405 [AFE_1812] or AFE_RS08410 [AFE_1813] or AFE_RS08760 [AFE_1893] or AFE_RS14065 [AFE_3068] or AFE_RS14070 [AFE_3069] or pdhA [AFE_3070]

14. (S)-malate:NAD+ oxidoreductase, EC 1.1.1.299, 1.1.1.37, 1.1.1.38
   H(+) + NADH(2-) + oxaloacetate ⇌ NAD(+) + (S)-malate  (intracellular)
   Genes: AFE_RS13755 [AFE_3000]

15. (S)-malate hydro-lyase (fumarate-forming), EC 4.2.1.2
   H2O + fumarate(2-) ⇌ (S)-malate  (intracellular)
   Genes: fumC [AFE_2673] or MetaCyc_GH3S_2668_MONOMER

16. enzyme N6-(dihydrolipoyl)lysine:NAD+ oxidoreductase, EC 1.8.1.4
   H(+) + NADH(2-) + Enzyme N6-(lipoyl)lysine ⇌ dihydrolipoylprotein + NAD(+)  (intracellular)
   Genes: AFE_RS04490 [AFE_0958] or AFE_RS08760 [AFE_1893] or AFE_RS14065 [AFE_3068] or AFE_RS08405 [AFE_1812] or AFE_RS08410 [AFE_1813] or AFE_RS14070 [AFE_3069] or pdhA [AFE_3070]

17. succinyl-CoA:enzyme N6-(dihydrolipoyl)lysine S-succinyltransferase, EC 2.3.1.61
   dihydrolipoylprotein + succinyl-CoA(5-) ⇌ CoA + [Dihydrolipoyllysine-residue succinyltransferase] S-succinyldihydrolipoyllysine  (intracellular)
   Genes: AFE_RS04490 [AFE_0958] or AFE_RS08760 [AFE_1893] or AFE_RS14065 [AFE_3068]

18. GTP:oxaloacetate carboxy-lyase (adding GTP;phosphoenolpyruvate-forming), EC 4.1.1.32
   H(+) + oxaloacetate + GTP ⇌ CO(2) + GDP(2-) + phosphoenolpyruvate  (intracellular)
   Genes: ppc [AFE_1883]

19. ITP:oxaloacetate carboxy-lyase (adding ITP; phosphoenolpyruvate-forming), EC 4.1.1.32, 4.1.1.49
   H(+) + CO(2) + phosphoenolpyruvate + IDP ⇌ ITP(3-) + oxaloacetate  (intracellular)
   Genes: ppc [AFE_1883]

20. Succinate:CoA ligase (IDP-forming), EC 6.2.1.4
   H(+) + phosphate + IDP + succinyl-CoA(5-) ⇌ CoA + succinate(2-) + ITP(3-)  (intracellular)
   Genes: sucC [AFE_0425] or sucD [AFE_0427]

21. Succinate:CoA ligase (ADP-forming), EC 6.2.1.4, 6.2.1.5
   ADP + phosphate + succinyl-CoA(5-) ⇌ CoA + succinate(2-) + ATP  (intracellular)
   Genes: sucC [AFE_0425] or sucD [AFE_0427]

22. Succinate:CoA ligase (GDP-forming), EC 6.2.1.4
   H(+) + CoA + succinate(2-) + GTP ⇌ GDP(2-) + phosphate + succinyl-CoA(5-)  (intracellular)
   Genes: sucC [AFE_0425] or sucD [AFE_0427]

23. Isocitrate:NADP+ oxidoreductase, EC 1.1.1.42
   H(+) + oxalatosuccinate(3-) + NADPH ⇌ NADP(+) + isocitrate(3-)  (intracellular)
   Genes: icd [AFE_0424]

24. isocitrate hydro-lyase (cis-aconitate-forming), EC 4.2.1.3
   H2O + cis-aconitate(3-) ⇌ isocitrate(3-)  (intracellular)
   Genes: AFE_RS01995 [AFE_0423]